One subsystem of EMBL GEMs Odoribacter splanchnicus DSM 20712 DSM 220712, a genome-scale metabolic model of Odoribacter splanchnicus DSM 20712 DSM 220712: 5 reactions and 6 genes.
The model file names no subsystems; reactions are grouped by the subsystem or pathway that their identifiers have in BiGG, VMH, KEGG or MetaCyc, so a group may be only a fragment of its pathway.

reaction | equation | compartment | EC | gene rule | PMID
Allantoinase | Allantoin + H2O -> Allantoate + H+ | cytosol | 3.5.2.5 | CKW01_RS11110 [WP_013612371_1] | -
Carbamate kinase | ATP + CO2 + Ammonium <-> ADP + Carbamoyl phosphate + 2 H+ | cytosol | 2.7.2.2 | CKW01_RS09315 [WP_013612059_1] | -
GLYCL 2 | CO2 + 5,10-Methylenetetrahydrofolate + NADH + Ammonium -> Glycine + NAD+ + 5,6,7,8-Tetrahydrofolate | cytosol | 2.1.2.10 | gcvT [WP_013612008_1] | -
Nitric oxide reductase (rubredoxin) | 2 H+ + 2 Nitric oxide + 2 Rubredoxin reduced -> H2O + Nitrous oxide + 2 Rubredoxin oxidized | cytosol | - | (CKW01_RS03500 [WP_013611024_1] and CKW01_RS06610 [WP_013611571_1]) or (rd [WP_013611491_1] and CKW01_RS06610 [WP_013611571_1]) | -
Ureidoglycolate hydrolase | 2 H+ + H2O + (-)-Ureidoglycolate -> CO2 + Glyoxylate + 2 Ammonium | cytosol | 3.5.3.19 | - | -

Subsystem: Nitrogen metabolism